Pentose and Glucuronate Interconversions in an organism or community that the file does not name
Subsystem of Bordbar2011_HumanErythrocyteMet_COBRA (SBRG/bigg_models_data), a genome-scale metabolic model of an organism or community that the file does not name. It holds 7 reactions and 3 genes.

- H2O + UDP-D-glucuronate -> D-Glucuronate + H+ + UDP in the cytoplasm. UDPglucuronate uridine-diphosphohydrolase (EC 2.4.1.17, 3.2.1), no gene assigned.
- D-Glucuronate + H+ + NADPH <-> L-Gulonate + NADP+ in the cytoplasm. gulonate dehydrogenase (EC 1.1.1.19, 1.1.1.2), no gene assigned.
- L-Gulonate + NAD+ <-> 3-Dehydro-L-gulonate + H+ + NADH in the cytoplasm. L-gulonate 3-dehydrogenase (EC 1.1.1.45), encoded by Cryl1..
- 3-Dehydro-L-gulonate + H+ <-> CO2 + L-Xylulose in the cytoplasm. dehydro-L-gulonate decarboxylase (EC 4.1.1.34), no gene assigned.
- H+ + NADPH + L-Xylulose <-> NADP+ + Xylitol in the cytoplasm. xylulose reductase (EC 1.1.1.10), encoded by Dcxr.1.
- NAD+ + Xylitol <-> H+ + NADH + D-Xylulose in the cytoplasm. xylitol dehydrogenase (D-xyulose-forming), no gene assigned.
- ATP + D-Xylulose -> ADP + H+ + D-Xylulose 5-phosphate in the cytoplasm. xylulokinase (EC 2.7.1.17), encoded by Xylb.1.

Genes: Cryl1., Xylb.1, Dcxr.1